Pathway: Benzoate degradation - Porphyromonas gingivalis ATCC 33277
KEGG pathway pgn00362
Organism: Porphyromonas gingivalis ATCC 33277 (Prokaryotes > Bacteria > Bacteroidota > Porphyromonas)
Projected from a reference pathway through KEGG orthologs, so not all of it need apply to this organism.
Class: Metabolism > Xenobiotics biodegradation and metabolism

## Reactions
(S)-3-Hydroxybutanoyl-CoA => Acetoacetyl-CoA. (S)-3-Hydroxybutanoyl-CoA + NADP+ <=> Acetoacetyl-CoA + NADPH + H+ (R01976, EC 1.1.1.157). Catalysed by 3-hydroxybutyryl-CoA dehydrogenase: PGN_1176.
Glutaconyl-1-CoA => Crotonoyl-CoA. Glutaconyl-1-CoA <=> Crotonoyl-CoA + CO2 (R03028, EC 1.3.8.6, 7.2.4.5). Catalysed by carboxybiotin decarboxylase: PGN_0504; glutaconyl-CoA/methylmalonyl-CoA decarboxylase subunit gamma: PGN_0503.
